One subsystem of Gut microbiome atlas model msp_0856, a genome-scale metabolic model of [Clostridium] sp. 28 17 & CAG:470 (metagenomic species pangenome msp_0856): 4 reactions.
The model file names no subsystems; reactions are grouped by the subsystem or pathway that their identifiers have in BiGG, VMH, KEGG or MetaCyc, so a group may be only a fragment of its pathway.

reaction | equation | compartment | EC | gene rule | PMID
acetaldehyde:NAD+ oxidoreductase (CoA-acetylating) | NAD + CoA + Acetaldehyde → NADH + Acetyl-CoA + H+ | cytosol | 1.2.1.10 | - | -
L-Phenylalanine:2-oxoglutarate aminotransferase | 2-Oxoglutarate + L-Phenylalanine ⇌ L-Glutamate + Phenylpyruvate | cytosol | 2.6.1.1, 2.6.1.1, 2.6.1.9, 2.6.1.5, 2.6.1.57, 2.6.1.58, 2.6.1.9 | - | -
Succinyl-CoA:acetyl-CoA C-acyltransferase | CoA + 3-Oxoadipyl-CoA → Acetyl-CoA + Succinyl-CoA | cytosol | 2.3.1.16, 2.3.1.174 | - | -
S-Adenosyl-L-methionine:caffeoyl-CoA 3-O-methyltransferase | S-Adenosyl-L-methionine + Caffeoyl-CoA → S-Adenosyl-homocysteine + H+ + Feruloyl-CoA | cytosol | 2.1.1.104 | - | -

Subsystem: Phenylalanine metabolism